Amino sugar and nucleotide sugar metabolism in Neisseria meningitidis LNP21362
Subsystem of 1386087.3 (emmamglass/PATHGENN), a genome-scale metabolic model of Neisseria meningitidis LNP21362. It holds 16 reactions and 14 genes.
The model file names no subsystems; reactions are grouped by the subsystem or pathway that their identifiers have in BiGG, VMH, KEGG or MetaCyc, so a group may be only a fragment of its pathway.
The model names genes by KEGG entries, such as chih:GWR21_17700. These are probably homologs, not this organism's own genes.

- CDP-4-dehydro-3,6-dideoxy-D-glucose + H2O + NAD <=> CDP-4-dehydro-6-deoxy-D-glucose + NADH + H+ in the cytosol. CDP-4-dehydro-3,6-dideoxy-D-glucose:NAD+ 3-oxydoreductase (EC 1.17.1.1), encoded by chih:GWR21_17700 or nme:NMB1359.
- H2O + NADP + CDP-4-dehydro-3,6-dideoxy-D-glucose <=> NADPH + H+ + CDP-4-dehydro-6-deoxy-D-glucose in the cytosol. CDP-4-dehydro-3,6-dideoxy-D-glucose:NADP+ 3-oxydoreductase (EC 1.17.1.1), encoded by chih:GWR21_17700 or nme:NMB1359.
- D-Glucosamine phosphate <=> D-Glucosamine1-phosphate in the cytosol. Phosphoglucosamine Mutase (EC 5.4.2.10), encoded by nme:NMB1690.
- Acetyl-CoA + D-Glucosamine1-phosphate => CoA + H+ + N-Acetyl-D-glucosamine1-phosphate in the cytosol. Glucosamine-1-Phosphate N-Acetyltransferase (EC 2.3.1.157), encoded by nme:NMB0038.
- N-Acetyl-D-glucosamine1-phosphate + UTP <=> PPi + UDP-N-acetylglucosamine in the cytosol. Udp-N-Acetylglucosamine Diphosphorylase (EC 2.7.7.23), encoded by nme:NMB0038.
- UDP-N-acetylglucosamine + H2O <=> N-Acetyl-D-mannosamine + UDP in the cytosol. UDP-N-acetyl-D-glucosamine 2-epimerase (EC 3.2.1.183, 5.1.3.14), encoded by fer:FNB15_03035.
- ATP + N-Acetyl-D-mannosamine <=> N-Acetylmannosamine 6-phosphate + ADP + H+ in the cytosol. ATP:N-acyl-D-mannosamine 6-phosphotransferase (EC 2.7.1.60), encoded by fer:FNB15_03035.
- H2O + Phosphoenolpyruvate + N-Acetylmannosamine 6-phosphate => N-Acetylneuraminate 9-phosphate + Phosphate in the cytosol. Phosphoenolpyruvate:N-Acetyl-D-Mannosamine-6-Phosphate C-(1-Carboxyvinyl)Transferase (Phosphate-Hydrolysing, 2-Carboxy-2-Oxoethyl-Forming) (EC 2.5.1.56, 2.5.1.57), encoded by nme:NMB0068.
- H2O + Phosphoenolpyruvate + N-Acetyl-D-mannosamine => 5-acetamido-3,5-dideoxy-D-glycero-beta-D-galacto-non-2-ulopyranosonate + Phosphate in the cytosol. phosphoenolpyruvate:N-acetyl-D-mannosamine C-(1-carboxyvinyl)transferase (phosphate-hydrolysing, 2-carboxy-2-oxoethyl-forming) (EC 2.5.1.56), encoded by nme:NMB0068.
- 5-acetamido-3,5-dideoxy-D-glycero-beta-D-galacto-non-2-ulopyranosonate + CTP => CMP-N-acetylneuraminate + PPi + H+ in the cytosol. CTP:N-acetylneuraminate cytidylyltransferase (EC 2.7.7.43), encoded by nme:NMB0069.
- UDP-N-acetylglucosamine => UDP-2-acetamido-2,6-dideoxy-beta-L-arabino-4-hexulose + H2O in the cytosol. Udp-N-Acetylglucosamine Hydro-Lyase (Inverting; Udp-2-Acetamido-2,6-Dideoxy-Beta-L-Arabino-Hexos-4-Ulose-Forming) (EC 4.2.1.115), encoded by halp:DOS48_05285.
- UDP-N-acetylglucosamine + Phosphoenolpyruvate => UDP-N-acetylglucosamine enolpyruvate + Phosphate in the cytosol. Phosphoenolpyruvate:Udp-N-Acetyl-D-Glucosamine 1-Carboxyvinyl-Transferase (EC 2.5.1.7), encoded by mpli:E1742_16830 or nme:NMB0011.
- NADP + UDP-MurNAc <=> UDP-N-acetylglucosamine enolpyruvate + NADPH + H+ in the cytosol. UDP-N-acetylmuramate:NADP+ oxidoreductase (EC 1.1.1.158, 1.3.1.98), encoded by nme:NMB0811.
- UDP-MurNAc + NAD <=> NADH + H+ + UDP-N-acetylglucosamine enolpyruvate in the cytosol. UDP-N-acetylmuramate:NADP+ oxidoreductase (EC 1.1.1.158, 1.3.1.98), encoded by nme:NMB0811.
- Chitobiose + H2O <=> 2 N-Acetyl-beta-D-glucosamine in the cytosol. chitobiose N-acetylglucosaminohydrolase (EC 3.2.1.52), encoded by nmw:NMAA_0373 or fls:GLV81_17580 or gdj:Gdia_1396.
- NeuNGc + CTP => CMP-NeuNGc + PPi + H+ in the cytosol. Ctp:N-Glycoloylneuraminate Cytidylyltransferase (EC 2.7.7.43), encoded by nme:NMB0069.

Genes: fer:FNB15_03035, chih:GWR21_17700, nme:NMB1359, nme:NMB0068, nme:NMB1690, nme:NMB0811, nmw:NMAA_0373, fls:GLV81_17580, gdj:Gdia_1396, nme:NMB0038, halp:DOS48_05285, nme:NMB0069, mpli:E1742_16830, nme:NMB0011